One subsystem of Path2Models BMID000000142568, a genome-scale metabolic model of Bacillus sp. JS: 4 reactions and 3 genes.
The model assigns no subsystems; reactions are grouped by the KEGG pathway of their KEGG reaction, so a group may be only a fragment of its pathway. Arrows are two-way because the pipeline did not curate directions.

1. Chloroacetic acid halidohydrolase, EC 3.8.1.10, 3.8.1.2, 3.8.1.3, 3.8.1.9
   H(+) + glycolate + Cl(-) ⇌ chloroacetate + H2O  (intracellular)
   Genes: MY9_0827

2. trans-3-Chloro-2-propene-1-ol:NAD+ oxidoreductase, EC 1.1.1.1
   H(+) + NADH(2-) + trans-3-Chloroallyl aldehyde ⇌ 3-chloroprop-2-en-1-ol + NAD(+)  (intracellular)
   Genes: MY9_2680

3. cis-3-chloro-2-propene-1-ol:NAD+ oxidoreductase, EC 1.1.1.1
   H(+) + NADH(2-) + cis-3-Chloroallyl aldehyde ⇌ cis-3-chloroprop-2-en-1-ol + NAD(+)  (intracellular)
   Genes: MY9_2680

4. Formaldehyde:NAD+ oxidoreductase, EC 1.2.1.22, 1.2.1.24, 1.2.1.3, 1.2.1.32, 1.2.1.46, 1.5.1.12
   H2O + formaldehyde + NAD(+) ⇌ 2 H(+) + NADH(2-) + formate  (intracellular)
   Genes: MY9_4159

Subsystem: Chloroalkane and chloroalkene degradation